Pathway: Cobalamin transport and metabolism - Jeongeupia sp. USM3
KEGG pathway jeu04980
Organism: Jeongeupia sp. USM3 (Prokaryotes > Bacteria > Betaproteobacteria > Jeongeupia)
Genes are placed on KEGG's reference pathway by orthology. The organism may not use every step.
Only part of this genome's gene assignments is listed here.
Class: Organismal Systems > Digestive system

## Interactions and regulation (reference wiring, genes placed by orthology)
  Key: -> activation, -| inhibition, => induced expression, =| repressed expression, --- binding, -+- dissociation, ..> indirect effect, -/- lost interaction, ... state change.
  BJP62_00365 [MMAB] -> Cob(II)alamin (binding/association)

## Genes
  BJP62_12265: methionine synthase [K00548; EC 2.1.1.13]
  BJP62_00365: ATP:cob(I)alamin adenosyltransferase [K00798; EC 2.5.1.17]
